Propanoate metabolism - Maribacter sp. 1_2014MBL_MicDiv
KEGG pathway marm00640
Organism: Maribacter sp. 1_2014MBL_MicDiv (Prokaryotes > Bacteria > Bacteroidota > Maribacter)
Projected from a reference pathway through KEGG orthologs, so not all of it need apply to this organism.
Class: Metabolism > Carbohydrate metabolism

Propanoyl-CoA metabolism, propanoyl-CoA => succinyl-CoA (module M00741, partly present)
(1) Propanoyl-CoA => (S)-Methylmalonyl-CoA. ATP + Propanoyl-CoA + HCO3- <=> ADP + Orthophosphate + (S)-Methylmalonyl-CoA (R01859, EC 6.4.1.3). Catalysed by propionyl-CoA carboxylase beta subunit: YQ22_09535.
(2) (S)-Methylmalonyl-CoA <=> (R)-Methylmalonyl-CoA. (R)-Methylmalonyl-CoA <=> (S)-Methylmalonyl-CoA (R02765, EC 5.1.99.1). Catalysed by methylmalonyl-CoA/ethylmalonyl-CoA epimerase: YQ22_08010.
(3) (R)-Methylmalonyl-CoA <=> Succinyl-CoA (R00833, EC 5.4.99.2). Catalysed by methylmalonyl-CoA mutase: YQ22_09605, YQ22_09610.

Further reactions
  Propanoyl-CoA <=> Propenoyl-CoA. Propanoyl-CoA + Oxygen <=> Propenoyl-CoA + Hydrogen peroxide (R12356, EC 1.3.3.6). Catalysed by acyl-CoA oxidase: YQ22_11090.
  (Z)-But-2-ene-1,2,3-tricarboxylate <=> (2S,3R)-3-Hydroxybutane-1,2,3-tricarboxylate. (2S,3R)-3-Hydroxybutane-1,2,3-tricarboxylate <=> (Z)-But-2-ene-1,2,3-tricarboxylate + H2O (R04425, EC 4.2.1.99). Catalysed by aconitate hydratase 2 / 2-methylisocitrate dehydratase: YQ22_13875; aconitate hydratase A / 2-methylisocitrate dehydratase: YQ22_13880.
  Propanoyl-CoA <=> Propionyladenylate. Propionyladenylate + CoA <=> AMP + Propanoyl-CoA (R00926, EC 6.2.1.1). Catalysed by acetyl-CoA synthetase: YQ22_14655.
  Propionyladenylate <=> Propanoate. ATP + Propanoate <=> Diphosphate + Propionyladenylate (R01354, EC 6.2.1.1). Catalysed by acetyl-CoA synthetase: YQ22_14655.
  Propanoyl phosphate <=> Propanoyl-CoA. Propanoyl-CoA + Orthophosphate <=> Propanoyl phosphate + CoA (R00921, EC 2.3.1.8). Catalysed by phosphate acetyltransferase: YQ22_01655.
  Thiamin diphosphate + 2-Oxobutanoate => 2-(alpha-Hydroxypropyl)thiamine diphosphate. 2-Oxobutanoate + Thiamin diphosphate <=> 2-(alpha-Hydroxypropyl)thiamine diphosphate + CO2 (R10996, EC 1.2.4.4). Catalysed by 2-oxoisovalerate dehydrogenase E1 component: YQ22_18220.
  2-(alpha-Hydroxypropyl)thiamine diphosphate + Enzyme N6-(lipoyl)lysine <=> Enzyme N6-(S-propyldihydrolipoyl)lysine + Thiamin diphosphate (R10997, EC 1.2.4.4). Catalysed by 2-oxoisovalerate dehydrogenase E1 component: YQ22_18220.
  Enzyme N6-(dihydrolipoyl)lysine => Enzyme N6-(lipoyl)lysine. Enzyme N6-(dihydrolipoyl)lysine + NAD+ <=> Enzyme N6-(lipoyl)lysine + NADH + H+ (R07618, EC 1.8.1.4). Catalysed by dihydrolipoyl dehydrogenase: YQ22_02710, YQ22_15735.
  Propanoate <=> Propanoyl phosphate. ATP + Propanoate <=> ADP + Propanoyl phosphate (R01353, EC 2.7.2.1). Catalysed by acetate kinase: YQ22_01660.
  Acetyl-CoA => Malonyl-CoA. ATP + Acetyl-CoA + HCO3- <=> ADP + Orthophosphate + Malonyl-CoA (R00742, EC 6.4.1.2). Catalysed by acetyl-CoA carboxylase, biotin carboxylase subunit: YQ22_07600; acetyl-CoA carboxylase carboxyl transferase subunit alpha: YQ22_14170; acetyl-CoA carboxylase carboxyl transferase subunit beta: YQ22_03870; acetyl-CoA carboxylase biotin carboxyl carrier protein: YQ22_07605.
  Succinate <=> Succinyl-CoA. ATP + Succinate + CoA <=> ADP + Orthophosphate + Succinyl-CoA (R00405, EC 6.2.1.5). Catalysed by succinyl-CoA synthetase alpha subunit: YQ22_16855; succinyl-CoA synthetase beta subunit: sucC (YQ22_13405).
  Methylglyoxal => Hydroxyacetone. Methylglyoxal + NADPH + H+ <=> Hydroxyacetone + NADP+ (R02528, EC 1.1.1.-). Catalysed by NADP-dependent alcohol dehydrogenase: YQ22_17785.
  (S)-Lactaldehyde <=> Methylglyoxal. (S)-Lactaldehyde + NADP+ <=> Methylglyoxal + NADPH + H+ (R02260, EC 1.1.1.283). Catalysed by methylglyoxal/glyoxal reductase: YQ22_08605.
